EMBL GEMs Coprococcus comes ATCC 27758: Glycine and Serine Metabolism
Organism: Coprococcus comes ATCC 27758
8 reactions and 8 genes.
The model file names no subsystems; reactions are grouped by the subsystem or pathway that their identifiers have in BiGG, VMH, KEGG or MetaCyc, so a group may be only a fragment of its pathway.

1. D-serine dehydrogenase
   Nicotinamide adenine dinucleotide phosphate + D-Serine <=> 2-Aminomalonate semialdehyde + H+ + Nicotinamide adenine dinucleotide phosphate - reduced  (cytosol)
   Genes: NQ556_RS07800

2. L-serine dehydrogenase, EC 1.1.1.276
   Nicotinamide adenine dinucleotide phosphate + L-Serine <=> 2-Aminomalonate semialdehyde + H+ + Nicotinamide adenine dinucleotide phosphate - reduced  (cytosol)
   Genes: NQ556_RS07800

3. Phosphoglycerate dehydrogenase, EC 1.1.1.95
   3-Phospho-D-glycerate + Nicotinamide adenine dinucleotide => 3-Phosphohydroxypyruvate + H+ + Nicotinamide adenine dinucleotide - reduced  (cytosol)
   Genes: NQ556_RS10145

4. Phosphoserine transaminase, EC 2.6.1.52
   3-Phosphohydroxypyruvate + L-Glutamate => 2-Oxoglutarate + O-Phospho-L-serine  (cytosol)

5. Phosphoserine phosphatase (L-serine), EC 3.1.3.3
   H2O + O-Phospho-L-serine => Phosphate + L-Serine  (cytosol)
   Genes: thrH

6. Glycine hydroxymethyltransferase, reversible, EC 2.1.2.1
   L-Serine + 5,6,7,8-Tetrahydrofolate <=> Glycine + H2O + 5,10-Methylenetetrahydrofolate  (cytosol)
   Genes: NQ556_RS04215

7. L-serine deaminase, EC 4.3.1.19
   L-Serine => Ammonium + Pyruvate  (cytosol)
   Genes: ilvA or (sdaAA and sdaAB)

8. L-threonine dehydrogenase, EC 1.1.1.103
   Nicotinamide adenine dinucleotide + L-Threonine => L-2-Amino-3-oxobutanoate + H+ + Nicotinamide adenine dinucleotide - reduced  (cytosol)
   Genes: tdh

Genes: NQ556_RS07800, NQ556_RS04215, NQ556_RS10145, thrH, ilvA, sdaAA, sdaAB, tdh